# Monobactam biosynthesis - Klebsiella pneumoniae subsp. pneumoniae HS11286
KEGG pathway kpm00261
Organism: Klebsiella pneumoniae subsp. pneumoniae HS11286 (Prokaryotes > Bacteria > Enterobacteria > Klebsiella)
Derived from the reference map by orthology, which does not show that the pathway is active here.
Class: Metabolism > Biosynthesis of other secondary metabolites

Monobactams are beta-lactam antibiotics containing a monocyclic beta-lactam nucleus, which is structurally different from penicillin and cephalosporin core structures with another fused ring. This diagram shows biosynthesis of nocardicin A, a naturally occurring monobactam, via the pentapeptide formed by condensation of L-4-hydroxyphenylglycine (L-pHPG), L-arginine and L-serine. Other naturally occurring monobactams are also shown but the biosynthetic pathway is not yet fully characterized. Sulfazecin and other 3-aminomonobactamic acid derivatives are derived from serine or threonine, and tabtoxinine-beta-lactam is a phytotoxin. Aztreonam, a synthetic monobactam originally isolated as SQ 26,180 from Chromobacterium violaceum, is the first clinically used monobactam.

## Reactions
* L-Aspartate => 4-Phospho-L-aspartate. ATP + L-Aspartate <=> ADP + 4-Phospho-L-aspartate (R00480, EC 2.7.2.4). Catalysed by aspartate kinase: KPHS_02460; bifunctional aspartokinase / homoserine dehydrogenase 1: KPHS_07120; bifunctional aspartokinase / homoserine dehydrogenase 2: KPHS_00870.
* Sulfate => Adenylyl sulfate. ATP + Sulfate <=> Diphosphate + Adenylyl sulfate (R00529, EC 2.7.7.4). Catalysed by sulfate adenylyltransferase subunit 1: KPHS_41880; sulfate adenylyltransferase subunit 2: KPHS_41890.
* Pyruvate + L-Aspartate 4-semialdehyde => (2S,4S)-4-Hydroxy-2,3,4,5-tetrahydrodipicolinate. L-Aspartate 4-semialdehyde + Pyruvate <=> (2S,4S)-4-Hydroxy-2,3,4,5-tetrahydrodipicolinate + H2O (R10147, EC 4.3.3.7). Catalysed by 4-hydroxy-tetrahydrodipicolinate synthase: KPHS_25570, KPHS_34300, KPHS_38840.
* (2S,4S)-4-Hydroxy-2,3,4,5-tetrahydrodipicolinate => 2,3,4,5-Tetrahydrodipicolinate. 2,3,4,5-Tetrahydrodipicolinate + NAD+ + H2O <=> (2S,4S)-4-Hydroxy-2,3,4,5-tetrahydrodipicolinate + NADH + H+ (R04198, EC 1.17.1.8). Catalysed by 4-hydroxy-tetrahydrodipicolinate reductase: KPHS_07490.
* (2S,4S)-4-Hydroxy-2,3,4,5-tetrahydrodipicolinate => 2,3,4,5-Tetrahydrodipicolinate. 2,3,4,5-Tetrahydrodipicolinate + NADP+ + H2O <=> (2S,4S)-4-Hydroxy-2,3,4,5-tetrahydrodipicolinate + NADPH + H+ (R04199, EC 1.17.1.8). Catalysed by 4-hydroxy-tetrahydrodipicolinate reductase: KPHS_07490.

## Other genes on the map
* KPHS_27230: putative aspartate-semialdehyde dehydrogenase [K00133; EC 1.2.1.11]
* KPHS_49510: aspartate-semialdehyde dehydrogenase [K00133; EC 1.2.1.11]
